A KEGG organism pathway
Organism: Chlamydia trachomatis L2b/Ams1 (Prokaryotes > Bacteria > Chlamydiota > Chlamydia)
Projected from a reference pathway through KEGG orthologs, so not all of it need apply to this organism.

## Reaction sequence 1
Step 1: beta-D-Glucose 6-phosphate => D-Glucono-1,5-lactone 6-phosphate. beta-D-Glucose 6-phosphate + NADP+ <=> D-Glucono-1,5-lactone 6-phosphate + NADPH + H+ (R02736, EC 1.1.1.363, 1.1.1.49). Catalysed by glucose-6-phosphate 1-dehydrogenase: L2BAMS1_00186. Alternatively: beta-D-Glucose 6-phosphate + NAD+ <=> D-Glucono-1,5-lactone 6-phosphate + NADH + H+ (R10907, EC 1.1.1.363). Catalysed by glucose-6-phosphate 1-dehydrogenase: L2BAMS1_00186.
Step 2: D-Glucono-1,5-lactone 6-phosphate => 6-Phospho-D-gluconate. D-Glucono-1,5-lactone 6-phosphate + H2O <=> 6-Phospho-D-gluconate (R02035, EC 3.1.1.31). Catalysed by 6-phosphogluconolactonase: L2BAMS1_00187.
Step 3: 6-Phospho-D-gluconate => D-Ribulose 5-phosphate. 6-Phospho-D-gluconate + NADP+ <=> D-Ribulose 5-phosphate + CO2 + NADPH + H+ (R01528, EC 1.1.1.44). Catalysed by 6-phosphogluconate dehydrogenase: L2BAMS1_00066. Alternatively: 6-Phospho-D-gluconate + NAD+ <=> D-Ribulose 5-phosphate + CO2 + NADH + H+ (R10221, EC 1.1.1.343). Catalysed by 6-phosphogluconate dehydrogenase: L2BAMS1_00066.
Step 4: D-Ribulose 5-phosphate <=> D-Xylulose 5-phosphate (R01529, EC 5.1.3.1). Catalysed by ribulose-phosphate 3-epimerase: L2BAMS1_00123.
Step 5: From the product of step 3: D-Ribulose 5-phosphate <=> D-Ribose 5-phosphate. D-Ribose 5-phosphate <=> D-Ribulose 5-phosphate (R01056, EC 5.3.1.6). Catalysed by ribose 5-phosphate isomerase A: L2BAMS1_00216.
Step 6: D-Ribose 5-phosphate + D-Xylulose 5-phosphate <=> Sedoheptulose 7-phosphate + D-Glyceraldehyde 3-phosphate. Sedoheptulose 7-phosphate + D-Glyceraldehyde 3-phosphate <=> D-Ribose 5-phosphate + D-Xylulose 5-phosphate (R01641, EC 2.2.1.1). Catalysed by transketolase: L2BAMS1_00797.
Step 7: Sedoheptulose 7-phosphate + D-Glyceraldehyde 3-phosphate <=> D-Erythrose 4-phosphate + D-Fructose 6-phosphate (R08575, EC 2.2.1.2). Catalysed by transaldolase: L2BAMS1_00318.
Step 8: D-Erythrose 4-phosphate + D-Xylulose 5-phosphate <=> D-Fructose 6-phosphate + D-Glyceraldehyde 3-phosphate. D-Fructose 6-phosphate + D-Glyceraldehyde 3-phosphate <=> D-Erythrose 4-phosphate + D-Xylulose 5-phosphate (R01067, EC 2.2.1.1). Catalysed by transketolase: L2BAMS1_00797.
Step 9: D-Fructose 6-phosphate <=> alpha-D-Glucose 6-phosphate. alpha-D-Glucose 6-phosphate <=> D-Fructose 6-phosphate (R13199, EC 5.3.1.9). Catalysed by glucose-6-phosphate isomerase: L2BAMS1_00391.
Step 10: alpha-D-Glucose 6-phosphate <=> beta-D-Glucose 6-phosphate (R02739, EC 5.3.1.9). Catalysed by glucose-6-phosphate isomerase: L2BAMS1_00391.

## Reaction sequence 2
Step 1: Glycerone phosphate <=> D-Glyceraldehyde 3-phosphate. D-Glyceraldehyde 3-phosphate <=> Glycerone phosphate (R01015, EC 5.3.1.1). Catalysed by triosephosphate isomerase (TIM): L2BAMS1_00337.
Step 2: D-Glyceraldehyde 3-phosphate <=> 3-Phospho-D-glyceroyl phosphate. D-Glyceraldehyde 3-phosphate + Orthophosphate + NAD+ <=> 3-Phospho-D-glyceroyl phosphate + NADH + H+ (R01061, EC 1.2.1.12). Catalysed by glyceraldehyde 3-phosphate dehydrogenase (phosphorylating): L2BAMS1_00531.
Step 3: 3-Phospho-D-glyceroyl phosphate <=> 3-Phospho-D-glycerate. ATP + 3-Phospho-D-glycerate <=> ADP + 3-Phospho-D-glyceroyl phosphate (R01512, EC 2.7.2.3). Catalysed by phosphoglycerate kinase: L2BAMS1_00732.
Step 4: 3-Phospho-D-glycerate <=> 2-Phospho-D-glycerate. 2-Phospho-D-glycerate <=> 3-Phospho-D-glycerate (R01518, EC 5.4.2.11). Catalysed by 2,3-bisphosphoglycerate-dependent phosphoglycerate mutase: L2BAMS1_00762.
Step 5: 2-Phospho-D-glycerate <=> Phosphoenolpyruvate. 2-Phospho-D-glycerate <=> Phosphoenolpyruvate + H2O (R00658, EC 4.2.1.11). Catalysed by enolase 1/2/3: L2BAMS1_00614.
Step 6: Phosphoenolpyruvate => Pyruvate. ATP + Pyruvate <=> ADP + Phosphoenolpyruvate (R00200, EC 2.7.1.40). Catalysed by pyruvate kinase: L2BAMS1_00342.

## Reaction sequence 3
Step 1: 2-Oxoglutarate + Enzyme N6-(lipoyl)lysine => [Dihydrolipoyllysine-residue succinyltransferase] S-succinyldihydrolipoyllysine. 2-Oxoglutarate + Thiamin diphosphate <=> 3-Carboxy-1-hydroxypropyl-ThPP + CO2 (R00621, EC 1.2.4.2). Catalysed by 2-oxoglutarate dehydrogenase E1 component: L2BAMS1_00056. Then: 3-Carboxy-1-hydroxypropyl-ThPP + Enzyme N6-(lipoyl)lysine <=> [Dihydrolipoyllysine-residue succinyltransferase] S-succinyldihydrolipoyllysine + Thiamin diphosphate (R03316, EC 1.2.4.2). Catalysed by 2-oxoglutarate dehydrogenase E1 component: L2BAMS1_00056. Alternatively: 2-Oxoglutarate + Enzyme N6-(lipoyl)lysine <=> [Dihydrolipoyllysine-residue succinyltransferase] S-succinyldihydrolipoyllysine + CO2 (R01700, EC 1.2.4.2). Catalysed by 2-oxoglutarate dehydrogenase E1 component: L2BAMS1_00056.
Step 2: [Dihydrolipoyllysine-residue succinyltransferase] S-succinyldihydrolipoyllysine => Succinyl-CoA + Enzyme N6-(dihydrolipoyl)lysine. Succinyl-CoA + Enzyme N6-(dihydrolipoyl)lysine <=> CoA + [Dihydrolipoyllysine-residue succinyltransferase] S-succinyldihydrolipoyllysine (R02570, EC 2.3.1.61). Catalysed by 2-oxoglutarate dehydrogenase E2 component (dihydrolipoamide succinyltransferase): L2BAMS1_00057, L2BAMS1_00414.
Step 3: Enzyme N6-(dihydrolipoyl)lysine => Enzyme N6-(lipoyl)lysine. Enzyme N6-(dihydrolipoyl)lysine + NAD+ <=> Enzyme N6-(lipoyl)lysine + NADH + H+ (R07618, EC 1.8.1.4). Catalysed by dihydrolipoyl dehydrogenase: L2BAMS1_00584.
Step 4: Succinyl-CoA <=> Succinate. ATP + Succinate + CoA <=> ADP + Orthophosphate + Succinyl-CoA (R00405, EC 6.2.1.5). Catalysed by succinyl-CoA synthetase alpha subunit: L2BAMS1_00875; succinyl-CoA synthetase beta subunit: L2BAMS1_00874.
Step 5: Succinate <=> Fumarate. Quinone + Succinate <=> Hydroquinone + Fumarate (R02164, EC 1.3.5.1). Catalysed by succinate dehydrogenase flavoprotein subunit: L2BAMS1_00619; succinate dehydrogenase iron-sulfur subunit: L2BAMS1_00618; succinate dehydrogenase cytochrome b subunit: L2BAMS1_00620.
Step 6: Fumarate <=> (S)-Malate. (S)-Malate <=> Fumarate + H2O (R01082, EC 4.2.1.2). Catalysed by fumarate hydratase, class II: L2BAMS1_00912.
Step 7: (S)-Malate <=> Oxaloacetate. (S)-Malate + NAD+ <=> Oxaloacetate + NADH + H+ (R00342, EC 1.1.1.37). Catalysed by malate dehydrogenase: L2BAMS1_00389.

## Reaction sequence 4 (genes listed for only part of it)
Step 1: CO2 + D-Ribulose 1,5-bisphosphate => 3-Phospho-D-glycerate. Reaction R00024. No gene is listed for this step.
Step 2: 3-Phospho-D-glycerate <=> 3-Phospho-D-glyceroyl phosphate. Reaction R01512 (L2BAMS1_00732), as in step 3 of reaction sequence 2.
Step 3: 3-Phospho-D-glyceroyl phosphate <=> D-Glyceraldehyde 3-phosphate. Reaction R01061 (L2BAMS1_00531), as in step 2 of reaction sequence 2.
Step 4: D-Glyceraldehyde 3-phosphate <=> Glycerone phosphate. Reaction R01015 (L2BAMS1_00337), as in step 1 of reaction sequence 2.
Step 5: D-Glyceraldehyde 3-phosphate + Glycerone phosphate <=> D-Fructose 1,6-bisphosphate. D-Fructose 1,6-bisphosphate <=> Glycerone phosphate + D-Glyceraldehyde 3-phosphate (R01068, EC 4.1.2.13). Catalysed by fructose-bisphosphate aldolase, class I: L2BAMS1_00218.
Step 6: D-Fructose 1,6-bisphosphate => D-Fructose 6-phosphate. Reaction R00762. No gene is listed for this step.
Step 7: D-Fructose 6-phosphate + D-Glyceraldehyde 3-phosphate <=> D-Erythrose 4-phosphate + D-Xylulose 5-phosphate. Reaction R01067 (L2BAMS1_00797), as in step 8 of reaction sequence 1.
Step 8: D-Erythrose 4-phosphate + Glycerone phosphate => Sedoheptulose 1,7-bisphosphate. Sedoheptulose 1,7-bisphosphate <=> Glycerone phosphate + D-Erythrose 4-phosphate (R01829, EC 4.1.2.13). Catalysed by fructose-bisphosphate aldolase, class I: L2BAMS1_00218.
Step 9: From the product of step 7: D-Erythrose 4-phosphate + D-Fructose 6-phosphate <=> Sedoheptulose 7-phosphate + D-Glyceraldehyde 3-phosphate. Reaction R08575 (L2BAMS1_00318), as in step 7 of reaction sequence 1.
Step 10: From the product of step 8: Sedoheptulose 1,7-bisphosphate => Sedoheptulose 7-phosphate. Reaction R01845. No gene is listed for this step.
Step 11: Sedoheptulose 7-phosphate + D-Glyceraldehyde 3-phosphate <=> D-Ribose 5-phosphate + D-Xylulose 5-phosphate. Reaction R01641 (L2BAMS1_00797), as in step 6 of reaction sequence 1.
Step 12: D-Ribose 5-phosphate <=> D-Ribulose 5-phosphate. Reaction R01056 (L2BAMS1_00216), as in step 5 of reaction sequence 1.
Step 13: From the product of step 11: D-Xylulose 5-phosphate <=> D-Ribulose 5-phosphate. Reaction R01529 (L2BAMS1_00123), as in step 4 of reaction sequence 1.
Step 14: D-Ribulose 5-phosphate => D-Ribulose 1,5-bisphosphate. Reaction R01523. No gene is listed for this step.

## Further reactions
* Acetyl-CoA => Malonyl-CoA. ATP + Acetyl-CoA + HCO3- <=> ADP + Orthophosphate + Malonyl-CoA (R00742, EC 6.4.1.2). Catalysed by acetyl-CoA carboxylase, biotin carboxylase subunit: L2BAMS1_00126; acetyl-CoA carboxylase carboxyl transferase subunit alpha: L2BAMS1_00270; acetyl-CoA carboxylase carboxyl transferase subunit beta: L2BAMS1_00298; acetyl-CoA carboxylase biotin carboxyl carrier protein: L2BAMS1_00125.
* D-Fructose 6-phosphate => D-Fructose 1,6-bisphosphate. ATP + D-Fructose 6-phosphate <=> ADP + D-Fructose 1,6-bisphosphate (R00756, EC 2.7.1.11). Catalysed by 6-phosphofructokinase 1: L2BAMS1_00206.
* Glycine => L-Serine. 5,10-Methylenetetrahydrofolate + Glycine + H2O <=> Tetrahydrofolate + L-Serine (R00945, EC 2.1.2.1). Catalysed by glycine hydroxymethyltransferase: L2BAMS1_00450.
* Glycine => Ammonia. Glycine + Tetrahydrofolate + NAD+ <=> 5,10-Methylenetetrahydrofolate + Ammonia + CO2 + NADH + H+ (R01221, EC 1.4.1.27). Catalysed by dihydrolipoyl dehydrogenase: L2BAMS1_00584; glycine cleavage system H protein: L2BAMS1_00287.
* 10-Formyltetrahydrofolate => 5,10-Methenyltetrahydrofolate. 5,10-Methenyltetrahydrofolate + H2O <=> 10-Formyltetrahydrofolate + H+ (R01655, EC 3.5.4.9). Catalysed by methylenetetrahydrofolate dehydrogenase (NADP+) / methenyltetrahydrofolate cyclohydrolase: L2BAMS1_00081.
* 5,10-Methenyltetrahydrofolate => 5,10-Methylenetetrahydrofolate. 5,10-Methylenetetrahydrofolate + NADP+ <=> 5,10-Methenyltetrahydrofolate + NADPH (R01220, EC 1.5.1.5). Catalysed by methylenetetrahydrofolate dehydrogenase (NADP+) / methenyltetrahydrofolate cyclohydrolase: L2BAMS1_00081.
* Dihydrolipoylprotein => Lipoylprotein. Dihydrolipoylprotein + NAD+ <=> Lipoylprotein + NADH + H+ (R03815, EC 1.8.1.4). Catalysed by dihydrolipoyl dehydrogenase: L2BAMS1_00584.
* Pyruvate => Acetyl-CoA. Pyruvate + CoA + NAD+ <=> Acetyl-CoA + CO2 + NADH + H+ (R00209, EC 1.2.1.104). Catalysed by pyruvate dehydrogenase E1 component subunit alpha: L2BAMS1_00250; pyruvate dehydrogenase E1 component subunit beta: L2BAMS1_00251; dihydrolipoyl dehydrogenase: L2BAMS1_00584; pyruvate dehydrogenase E2 component (dihydrolipoyllysine-residue acetyltransferase): L2BAMS1_00252.
* 2-Oxoglutarate => Succinyl-CoA. 2-Oxoglutarate + CoA + NAD+ <=> Succinyl-CoA + CO2 + NADH + H+ (R08549, EC 1.2.1.105). Catalysed by 2-oxoglutarate dehydrogenase E1 component: L2BAMS1_00056; dihydrolipoyl dehydrogenase: L2BAMS1_00584; 2-oxoglutarate dehydrogenase E2 component (dihydrolipoamide succinyltransferase): L2BAMS1_00057, L2BAMS1_00414.
* alpha-D-Glucose 6-phosphate <=> beta-D-Fructose 6-phosphate (R02740, EC 5.3.1.9). Catalysed by glucose-6-phosphate isomerase: L2BAMS1_00391.

This pathway is Carbon metabolism - Chlamydia trachomatis L2b/Ams1.
KEGG pathway ctrm01200
Class: Pathway map

Carbon metabolism is the most basic aspect of life. This map presents an overall view of central carbon metabolism, where the number of carbons is shown for each compound denoted by a circle, excluding a cofactor (CoA, CoM, THF, or THMPT) that is replaced by an asterisk. The map contains carbon utilization pathways of glycolysis (map00010), pentose phosphate pathway (map00030), and citrate cycle (map00020), and six known carbon fixation pathways (map00710 and map00720) as well as some pathways of methane metabolism (map00680). The six carbon fixation pathways are: (1) reductive pentose phosphate cycle (Calvin cycle) in plants and cyanobacteria that perform oxygenic photosynthesis, (2) reductive citrate cycle in photosynthetic green sulfur bacteria and some chemolithoautotrophs, (3) 3-hydroxypropionate bi-cycle in photosynthetic green nonsulfur bacteria, two variants of 4-hydroxybutyrate pathways in Crenarchaeota called (4) hydroxypropionate-hydroxybutyrate cycle and (5) dicarboxylate-hydroxybutyrate cycle, and (6) reductive acetyl-CoA pathway in methanogenic bacteria.

## Modules complete in this genome
* Citrate cycle, second carbon oxidation, 2-oxoglutarate => oxaloacetate (M00011)
* Glycolysis, core module involving three-carbon compounds (M00002)
* Pentose phosphate pathway (Pentose phosphate cycle) (M00004)
* Pentose phosphate pathway, oxidative phase, glucose-6P => ribulose-5P (M00006)
* Pentose phosphate pathway, non-oxidative phase, fructose-6P => ribose-5P (M00007)
* Pyruvate oxidation, pyruvate => acetyl-CoA (M00307)
